Reactions with no subsystem in Schleiferilactobacillus shenzhenensis (part 2 of 2)
Subsystem of Lactobacillus shenzhenensis LY-73 (Tjmoutinho/Lactobacillus), a genome-scale metabolic model of Schleiferilactobacillus shenzhenensis. It holds 292 reactions and 204 genes.

144. CTP:D-fructose-6-phosphate 1-phosphotransferase, EC 2.7.1.11
   CTP + D-fructose-6-phosphate <=> H+ + CDP + D-fructose-1,6-bisphosphate  (cytosol)
   Genes: 1231336_._3_._peg_._284

145. D-mannose-6-phosphate aldose-ketose-isomerase, EC 5.3.1.8
   D-mannose-6-phosphate <=> D-fructose-6-phosphate  (cytosol)
   Genes: 1231336_._3_._peg_._1320

146. D-glucose-6-phosphate aldose-ketose-isomerase, EC 5.3.1.9
   D-glucose-6-phosphate <=> D-fructose-6-phosphate  (cytosol)
   Genes: 1231336_._3_._peg_._57

147. Maltodextrin glucosidase (maltoheptaose)
   H2O + Maltoheptaose <=> D-Glucose + Maltohexaose  (cytosol)
   Genes: 1231336_._3_._peg_._1763 or 1231336_._3_._peg_._1873 or 1231336_._3_._peg_._2585

148. beta-glucosidase (methyl-alpha-D-glucoside), EC 3.2.1.21
   H2O + alpha-Methyl-D-glucoside <=> D-Glucose + Methanol  (cytosol)
   Genes: 1231336_._3_._peg_._2181 or 1231336_._3_._peg_._2767

149. beta-glucosidase, EC 3.2.1.21
   H2O + beta-Methylglucoside <=> D-Glucose + Methanol  (cytosol)
   Genes: 1231336_._3_._peg_._2181 or 1231336_._3_._peg_._2767

150. Gal-beta1->3GalNAc-beta1->4Gal-beta1->4Glc-beta1->1'Cer galactohydrolase, EC 3.2.1.23
   H2O + GA1 <=> Galactose + GA2  (cytosol)
   Genes: 1231336_._3_._peg_._1487 or 1231336_._3_._peg_._1656 or 1231336_._3_._peg_._1872 or 1231336_._3_._peg_._2275 or 1231336_._3_._peg_._2833

151. rxn06752, EC 3.2.1.18
   H2O + GM2 <=> Neu5Ac + GA2  (cytosol)
   Genes: 1231336_._3_._peg_._2181 or 1231336_._3_._peg_._2767

152. rxn06394, EC 3.2.1.18
   Neu5Ac + LacCer <=> H2O + GM3  (cytosol)
   Genes: 1231336_._3_._peg_._2181 or 1231336_._3_._peg_._2767

153. rxn03467, EC 3.2.1.18
   H2O + GT1b <=> Neu5Ac + GD1b  (cytosol)
   Genes: 1231336_._3_._peg_._2181 or 1231336_._3_._peg_._2767

154. rxn06760, EC 3.2.1.18
   Neu5Ac + GM1 <=> H2O + GD1a  (cytosol)
   Genes: 1231336_._3_._peg_._2181 or 1231336_._3_._peg_._2767

155. rxn03185, EC 2.4.99.8
   CMP-N-acetylneuraminate + GD1a <=> CMP + H+ + GT1b  (cytosol)
   Genes: 1231336_._3_._peg_._1203

156. rxn06759, EC 2.4.99.8
   CMP-N-acetylneuraminate + GM1 <=> CMP + H+ + GD1b  (cytosol)
   Genes: 1231336_._3_._peg_._1203

157. ATP:nucleoside-phosphate phosphotransferase, EC 2.7.4.4
   ATP + Nucleoside phosphate <=> ADP + NDP  (cytosol)
   Genes: 1231336_._3_._peg_._1210

158. myristoyl-lipoteichoic acid synthesis (n=24), unlinked, D-alanine substituted
   24 ATP + 24 D-Alanine + Myristoyllipoteichoic acid (n=24), linked, unsubstituted => 24 PPi + 24 AMP + 50 H+ + Myristoyllipoteichoic acid (n=24), linked, D-alanine substituted  (cytosol)
   Genes: 1231336_._3_._peg_._1089

159. diacylglycerol kinase (n-C14:1), EC 2.7.1.107
   ATP + 1,2-Diacyl-sn-glycerol ditetradec-7-enoyl <=> ADP + 1,2-ditetradec-7-enoyl-sn-glycerol 3-phosphate  (cytosol)
   Genes: 1231336_._3_._peg_._381

160. CDP-diacylglycerol synthetase (n-C14:1), EC 2.7.7.41
   CTP + 1,2-ditetradec-7-enoyl-sn-glycerol 3-phosphate <=> PPi + H+ + CDP-1,2-ditetradec-7-enoylglycerol  (cytosol)
   Genes: 1231336_._3_._peg_._2134

161. NADH dehydrogenase (menaquinone-8 & 0 protons), EC 1.6.5.3
   NADH + H+ + Menaquinone 8 => NAD + Menaquinol 8  (cytosol)
   Genes: 1231336_._3_._peg_._264

162. quinone reductase, EC 1.6.5.2, 1.6.5.3
   NADH + H+ + 2-Demethylmenaquinone 8 <=> NAD + 2-Demethylmenaquinol 8  (cytosol)
   Genes: 1231336_._3_._peg_._264

163. rxn02687, EC 1.1.1.379, 1.2.1.-
   NAD + (R)-Mandelate <=> NADH + H+ + Benzoylformate  (cytosol)
   Genes: 1231336_._3_._peg_._1762

164. ATP:sedoheptulose 1-phosphotransferase, EC 2.7.1.3
   ATP + Volemulose <=> ADP + Sedoheptulose 1-phosphate  (cytosol)
   Genes: 1231336_._3_._peg_._1913

165. reduced-riboflavin:NAD+ oxidoreductase, EC 1.5.1.30, 1.5.1.41
   NADH + 2 H+ + Riboflavin <=> NAD + Reduced riboflavin  (cytosol)
   Genes: 1231336_._3_._peg_._1200

166. 2-Acetolactate carboxy-lyase, EC 4.1.1.5
   H+ + ALCTT => CO2 + ACTN  (cytosol)
   Genes: 1231336_._3_._peg_._998

167. NAD kinase (dTTP), EC 2.7.1.23
   NAD + TTP <=> NADP + H+ + dTDP  (cytosol)
   Genes: 1231336_._3_._peg_._558

168. methionyl aminopeptidase
   H2O + gly-pro-L => Glycine + L-Proline  (cytosol)
   Genes: 1231336_._3_._peg_._506 or 1231336_._3_._peg_._1016 or 1231336_._3_._peg_._1780 or 1231336_._3_._peg_._1780

169. FACOAL150(anteiso), EC 6.2.1.3
   ATP + CoA + fa4 => PPi + AMP + fa4coa  (cytosol)
   Genes: 1231336_._3_._peg_._2652

170. lactate oxidation, EC 1.1.2.3
   L-Lactate + Ubiquinone-8 => Pyruvate + Ubiquinol-8  (cytosol)
   Genes: 1231336_._3_._peg_._1698 or 1231336_._3_._peg_._2670 or 1231336_._3_._peg_._422

171. 2-Acetolactate pyruvate-lyase (carboxylating), EC 2.2.1.6
   TPP + ALCTT <=> Pyruvate + 2-Hydroxyethyl-ThPP  (cytosol)
   Genes: 1231336_._3_._peg_._997

172. isopentadecanoyl-Diacylglycerol kinase, EC 2.7.1.107
   ATP + 1,2-Diisopentadecanoyl-sn-glycerol <=> ADP + 1,2-diisopentadecanoyl-sn-glycerol 3-phosphate  (cytosol)
   Genes: 1231336_._3_._peg_._381

173. isopentadecanoyl-phosphatidate cytidylyltransferase, EC 2.7.7.41
   CTP + 1,2-diisopentadecanoyl-sn-glycerol 3-phosphate <=> PPi + H+ + CDP-1,2-diisopentadecanoylglycerol  (cytosol)
   Genes: 1231336_._3_._peg_._2134

174. Biuret amidohydrolase, EC 3.5.1.84
   H2O + H+ + Biuret <=> CO2 + NH3 + Urea  (cytosol)
   Genes: 1231336_._3_._peg_._170

175. diacylglycerol kinase (n-C18:1), EC 2.7.1.107
   ATP + 1,2-Diacyl-sn-glycerol dioctadec-11-enoyl <=> ADP + 1,2-dioctadec-11-enoyl-sn-glycerol 3-phosphate  (cytosol)
   Genes: 1231336_._3_._peg_._381

176. CDP-diacylglycerol synthetase (n-C18:1), EC 2.7.7.41
   CTP + 1,2-dioctadec-11-enoyl-sn-glycerol 3-phosphate <=> PPi + H+ + CDP-1,2-dioctadec-11-enoylglycerol  (cytosol)
   Genes: 1231336_._3_._peg_._2134

177. diacylglycerol kinase (n-C16:0), EC 2.7.1.107
   ATP + 1,2-Diacyl-sn-glycerol dihexadecanoyl <=> ADP + 1,2-dihexadecanoyl-sn-glycerol 3-phosphate  (cytosol)
   Genes: 1231336_._3_._peg_._381

178. CDP-diacylglycerol synthetase (n-C16:0), EC 2.7.7.41
   CTP + 1,2-dihexadecanoyl-sn-glycerol 3-phosphate <=> PPi + H+ + CDP-1,2-dihexadecanoylglycerol  (cytosol)
   Genes: 1231336_._3_._peg_._2134

179. isopentadecanoyl-lipoteichoic acid synthesis (n=24), unlinked, D-alanine substituted
   24 ATP + 24 D-Alanine + Isopentadecanoyllipoteichoic acid (n=24), linked, unsubstituted => 24 PPi + 24 AMP + 48 H+ + Isopentadecanoyllipoteichoic acid (n=24), linked, D-alanine substituted  (cytosol)
   Genes: 1231336_._3_._peg_._1089

180. 14-methyl-trans-pentadec-2-enoyl-ACP:NAD+ oxidoreductase (A-specific), EC 1.3.1.0
   NADH + H+ + 14-methyl-trans-pentadec-2-enoyl-ACP => NAD + 14-methyl-pentadecanoyl-ACP  (cytosol)
   Genes: 1231336_._3_._peg_._2640

181. Undecaprenyl-diphospho-N-acetylmuramoyl-(N-acetylglucosamine)-, EC 6.3.1.2
   ATP + NH3 + Undecaprenyl-diphospho-N-acetylmuramoyl-(N-acetylglucosamine)-L-alanyl-D-glutamyl-L-lysyl-D-alanyl-D-alanine => ADP + Phosphate + H+ + Undecaprenyl-diphospho-N-acetylmuramoyl-(N-acetylglucosamine)-L-alanyl-D-glutaminyl-L-lysyl-D-alanyl-D-alanine  (cytosol)
   Genes: 1231336_._3_._peg_._1184

182. 10-methyl-trans-undec-2-enoyl-ACP:NAD+ oxidoreductase (A-specific), EC 1.3.1.0
   NADH + H+ + 10-methyl-trans-undec-2-enoyl-ACP => NAD + 10-methyl-undecanoyl-ACP  (cytosol)
   Genes: 1231336_._3_._peg_._2640

183. 10-methyl-undecanoyl-ACP:malonyl-[acyl-carrier-protein] C-acyltransferase (decarboxylating), EC 2.3.1.0
   Malonyl-acyl-carrierprotein- + 10-methyl-undecanoyl-ACP => CO2 + ACP + 12-methyl-3-oxo-tridecanoyl-ACP  (cytosol)
   Genes: 1231336_._3_._peg_._2629 and 1231336_._3_._peg_._2634

184. 6-methyl-trans-hept-2-enoyl-ACP:NAD+ oxidoreductase (A-specific), EC 1.3.1.0
   NADH + H+ + 6-methyl-trans-hept-2-enoyl-ACP => NAD + 6-methyl-heptanoyl-ACP  (cytosol)
   Genes: 1231336_._3_._peg_._2640

185. 6-methyl-heptanoyl-ACP:malonyl-[acyl-carrier-protein] C-acyltransferase (decarboxylating), EC 2.3.1.0
   Malonyl-acyl-carrierprotein- + 6-methyl-heptanoyl-ACP => CO2 + ACP + 8-methyl-3-oxo-nonanoyl-ACP  (cytosol)
   Genes: 1231336_._3_._peg_._2629 and 1231336_._3_._peg_._2634

186. guanylate kinase (GMP:dATP)
   H+ + dATP + GMP <=> GDP + dADP  (cytosol)
   Genes: 1231336_._3_._peg_._1210

187. rxn03282, EC 1.1.1.1
   NAD + 5beta-Cholestane-3alpha,7alpha,26-triol <=> NADH + H+ + 3alpha,7alpha-Dihydroxy-5beta-cholestan-26-al  (cytosol)
   Genes: 1231336_._3_._peg_._1134 or 1231336_._3_._peg_._1400 or 1231336_._3_._peg_._2814

188. Isomaltose 6-alpha-D-glucanohydrolase, EC 3.2.1.10
   H2O + Brachiose => 2 D-Glucose  (cytosol)
   Genes: 1231336_._3_._peg_._1763 or 1231336_._3_._peg_._1873 or 1231336_._3_._peg_._2585

189. RNA transcription
   => RNA transcription  (cytosol)
   Genes: 1231336_._3_._peg_._2099 and 1231336_._3_._peg_._2140 and 1231336_._3_._peg_._2907 and 1231336_._3_._peg_._2908 and 1231336_._3_._peg_._371 and 1231336_._3_._peg_._460 and 1231336_._3_._peg_._755 and 1231336_._3_._peg_._756 and 1231336_._3_._peg_._843

190. N-Methylhexanamide amidohydrolase, EC 3.5.1.39
   H2O + N-Methylhexanamide <=> Methanamine + Hexanoate  (cytosol)
   Genes: 1231336_._3_._peg_._577

191. UDP-glucose:1,2-diacyl-3-O-(alpha-D-glucopyranosyl)-sn-glycerol (1->2) glucosyltransferase, EC 2.4.1.208
   UDP-glucose + 1,2-Diacyl-3-O-(alpha-D-glucopyranosyl)-sn-glycerol <=> UDP + Glcalpha1->2Glcalpha1->3acyl2Gro  (cytosol)
   Genes: 1231336_._3_._peg_._2006

192. alpha-D-Hexose 1-phosphate 1,6-phosphomutase, EC 5.4.2.2
   alpha-D-Hexose 1-phosphate <=> alpha-D-Hexose 6-phosphate  (cytosol)
   Genes: 1231336_._3_._peg_._2593

193. isotetradecanoyl-lipoteichoic acid synthesis (n=24), unlinked, D-alanine substituted
   24 ATP + 24 D-Alanine + Isotetradecanoyllipoteichoic acid (n=24), linked, unsubstituted => 24 PPi + 24 AMP + 48 H+ + Isotetradecanoyllipoteichoic acid (n=24), linked, D-alanine substituted  (cytosol)
   Genes: 1231336_._3_._peg_._1089

194. aminopeptidase, EC 3.4.13.18
   H2O + Ala-Leu => L-Alanine + L-Leucine  (cytosol)
   Genes: 1231336_._3_._peg_._506 or 1231336_._3_._peg_._1016 or 1231336_._3_._peg_._1780 or 1231336_._3_._peg_._1780

195. Secondary_alcohol:NAD+ oxidoreductase, EC 1.1.1.1
   NAD + Secondary alcohol <=> NADH + H+ + Ketone  (cytosol)
   Genes: 1231336_._3_._peg_._1134 or 1231336_._3_._peg_._1400 or 1231336_._3_._peg_._2814

196. myristoyl-lipoteichoic acid synthesis (n=24), linked, glucose substituted, EC 2.4.1.52
   24 UDP-glucose + Myristoyllipoteichoic acid (n=24), linked, unsubstituted <=> 24 UDP + Myristoyllipoteichoic acid (n=24), linked, glucose substituted  (cytosol)
   Genes: 1231336_._3_._peg_._1946

197. FACOAL170(anteiso), EC 6.2.1.3
   ATP + CoA + fa12 => PPi + AMP + fa12coa  (cytosol)
   Genes: 1231336_._3_._peg_._2652

198. Protein biosynthesis
   => Protein biosynthesis  (cytosol)
   Genes: 1231336_._3_._peg_._11 and 1231336_._3_._peg_._116 and 1231336_._3_._peg_._1165 and 1231336_._3_._peg_._1166 and 1231336_._3_._peg_._1194 and 1231336_._3_._peg_._1196 and 1231336_._3_._peg_._1214 and 1231336_._3_._peg_._122 and 1231336_._3_._peg_._1223 and 1231336_._3_._peg_._1374 and 1231336_._3_._peg_._150 and 1231336_._3_._peg_._1786 and 1231336_._3_._peg_._183 and 1231336_._3_._peg_._184 and 1231336_._3_._peg_._1888 and 1231336_._3_._peg_._2106 and 1231336_._3_._peg_._2117 and 1231336_._3_._peg_._2129 and 1231336_._3_._peg_._2172 and 1231336_._3_._peg_._2201 and 1231336_._3_._peg_._2390 and 1231336_._3_._peg_._2391 and 1231336_._3_._peg_._2456 and 1231336_._3_._peg_._2512 and 1231336_._3_._peg_._2514 and 1231336_._3_._peg_._2612 and 1231336_._3_._peg_._2657 and 1231336_._3_._peg_._2677 and 1231336_._3_._peg_._2682 and 1231336_._3_._peg_._2859 and 1231336_._3_._peg_._322 and 1231336_._3_._peg_._35 and 1231336_._3_._peg_._37 and 1231336_._3_._peg_._373 and 1231336_._3_._peg_._374 and 1231336_._3_._peg_._38 and 1231336_._3_._peg_._386 and 1231336_._3_._peg_._393 and 1231336_._3_._peg_._394 and 1231336_._3_._peg_._425 and 1231336_._3_._peg_._426 and 1231336_._3_._peg_._435 and 1231336_._3_._peg_._436 and 1231336_._3_._peg_._437 and 1231336_._3_._peg_._438 and 1231336_._3_._peg_._439 and 1231336_._3_._peg_._440 and 1231336_._3_._peg_._441 and 1231336_._3_._peg_._442 and 1231336_._3_._peg_._443 and 1231336_._3_._peg_._444 and 1231336_._3_._peg_._445 and 1231336_._3_._peg_._446 and 1231336_._3_._peg_._447 and 1231336_._3_._peg_._448 and 1231336_._3_._peg_._449 and 1231336_._3_._peg_._450 and 1231336_._3_._peg_._451 and 1231336_._3_._peg_._452 and 1231336_._3_._peg_._453 and 1231336_._3_._peg_._454 and 1231336_._3_._peg_._458 and 1231336_._3_._peg_._459 and 1231336_._3_._peg_._461 and 1231336_._3_._peg_._478 and 1231336_._3_._peg_._479 and 1231336_._3_._peg_._566 and 1231336_._3_._peg_._663 and 1231336_._3_._peg_._664 and 1231336_._3_._peg_._673 and 1231336_._3_._peg_._681

199. isohexadecanoyl-Diacylglycerol kinase, EC 2.7.1.107
   ATP + 1,2-Diisohexadecanoyl-sn-glycerol <=> ADP + 1,2-diisohexadecanoyl-sn-glycerol 3-phosphate  (cytosol)
   Genes: 1231336_._3_._peg_._381

200. isohexadecanoyl-phosphatidate cytidylyltransferase, EC 2.7.7.41
   CTP + 1,2-diisohexadecanoyl-sn-glycerol 3-phosphate <=> PPi + H+ + CDP-1,2-diisohexadecanoylglycerol  (cytosol)
   Genes: 1231336_._3_._peg_._2134

201. palmitoyl-lipoteichoic acid synthesis (n=24), unlinked, D-alanine substituted
   24 ATP + 24 D-Alanine + Palmitoyllipoteichoic acid (n=24), linked, unsubstituted => 24 PPi + 24 AMP + 48 H+ + Palmitoyllipoteichoic acid (n=24), linked, D-alanine substituted  (cytosol)
   Genes: 1231336_._3_._peg_._1089

202. isohexadecanoyl-lipoteichoic acid synthesis (n=24), unlinked, D-alanine substituted
   24 ATP + 24 D-Alanine + Isohexadecanoyllipoteichoic acid (n=24), linked, unsubstituted => 24 PPi + 24 AMP + 48 H+ + Isohexadecanoyllipoteichoic acid (n=24), linked, D-alanine substituted  (cytosol)
   Genes: 1231336_._3_._peg_._1089

203. fatty-acid--CoA ligase (hexadecenoate), peroxisomal
   ATP + CoA + hexadecenoate => PPi + AMP + Hexadecenoyl-CoA  (cytosol)
   Genes: 1231336_._3_._peg_._2652

204. Maltodextrin glucosidase (dextrin)
   5 H2O + Dextrin => 6 D-Glucose  (cytosol)
   Genes: 1231336_._3_._peg_._1763 or 1231336_._3_._peg_._1873 or 1231336_._3_._peg_._2585

205. anteisopentadecanoyl-lipoteichoic acid synthesis (n=24), linked, glucose substituted, EC 2.4.1.52
   24 UDP-glucose + Anteisopentadecanoyllipoteichoic acid (n=24), linked, unsubstituted <=> 24 UDP + Anteisopentadecanoyllipoteichoic acid (n=24), linked, glucose substituted  (cytosol)
   Genes: 1231336_._3_._peg_._1946

206. UDPglucosamine 4-epimerase, EC 5.1.3.16
   UDP-glucosamine <=> UDP-galactosamine  (cytosol)
   Genes: 1231336_._3_._peg_._2912 or 1231336_._3_._peg_._763

207. Arbutin 6-phosphate glucohydrolase, EC 3.2.1.86
   H2O + Arbutin-6P <=> D-glucose-6-phosphate + Quinol  (cytosol)
   Genes: 1231336_._3_._peg_._1064 or 1231336_._3_._peg_._1688 or 1231336_._3_._peg_._2767 or 1231336_._3_._peg_._419 or 1231336_._3_._peg_._486 or 1231336_._3_._peg_._970

208. trehalose 6-phosphate:phosphate b-D-glucosyltransferase, EC 2.4.1.216
   Phosphate + Trehalose 6-phosphate <=> D-glucose-6-phosphate + beta-D-Glucose 1-phosphate  (cytosol)
   Genes: 1231336_._3_._peg_._1693

209. 6-phospho-beta-glucosidase
   H2O + Salicin-6P => D-glucose-6-phosphate + Saligenin  (cytosol)
   Genes: 1231336_._3_._peg_._1064 or 1231336_._3_._peg_._1688 or 1231336_._3_._peg_._2767 or 1231336_._3_._peg_._419 or 1231336_._3_._peg_._486 or 1231336_._3_._peg_._970

210. citrate oxaloacetate-lyase (forming acetate from the pro-S carboxymethyl group of citrate), EC 4.1.3.6
   Citrate <=> Acetate + Oxaloacetate  (cytosol)
   Genes: 1231336_._3_._peg_._1436 or 1231336_._3_._peg_._1435 or 1231336_._3_._peg_._1437

211. ATP:erythritol 4-phosphotransferase, EC 2.7.1.27
   ATP + Phycite <=> ADP + D-Erythritol 4-phosphate  (cytosol)
   Genes: 1231336_._3_._peg_._721

212. 3-Oxooctodecanoyl-ACP:malonyl-[acyl-carrier-protein] C-acyltransferase (decarboxylating), EC 2.3.1.0
   hexadecanoyl-acp + Malonyl-acyl-carrierprotein- => CO2 + ACP + 3-Oxooctodecanoyl-ACP  (cytosol)
   Genes: 1231336_._3_._peg_._2629 and 1231336_._3_._peg_._2634

213. rxn04132
   H2O + 5-Hydroxyisourate => CO2 + H+ + (R)-Allantoin  (cytosol)

214. L-Lactate dehydrogenase (menaquinone), EC 1.1.2.3
   L-Lactate + Menaquinone 8 => Pyruvate + Menaquinol 8  (cytosol)
   Genes: 1231336_._3_._peg_._1698 or 1231336_._3_._peg_._2670 or 1231336_._3_._peg_._422

215. ATP:viomycin O-phosphotransferase, EC 2.7.1.103
   ATP + Viomycin <=> ADP + H+ + O-Phosphoviomycin  (cytosol)
   Genes: 1231336_._3_._peg_._381

216. anteisopentadecanoyl-Diacylglycerol kinase, EC 2.7.1.107
   ATP + 1,2-Dianteisopentadecanoyl-sn-glycerol <=> ADP + 1,2-dianteisopentadecanoyl-sn-glycerol 3-phosphate  (cytosol)
   Genes: 1231336_._3_._peg_._381

217. anteisopentadecanoyl-phosphatidate cytidylyltransferase, EC 2.7.7.41
   CTP + 1,2-dianteisopentadecanoyl-sn-glycerol 3-phosphate <=> PPi + H+ + CDP-1,2-dianteisopentadecanoylglycerol  (cytosol)
   Genes: 1231336_._3_._peg_._2134

218. anteisopentadecanoyl-lipoteichoic acid synthesis (n=24), unlinked, D-alanine substituted
   24 ATP + 24 D-Alanine + Anteisopentadecanoyllipoteichoic acid (n=24), linked, unsubstituted => 24 PPi + 24 AMP + 47 H+ + Anteisopentadecanoyllipoteichoic acid (n=24), linked, D-alanine substituted  (cytosol)
   Genes: 1231336_._3_._peg_._1089

219. ATP:protein-L-histidine N(pi)-phosphotransferase, EC 2.7.13.1
   ATP + Protein histidine <=> ADP + H+ + Protein N-pros-phosphohistidine  (cytosol)
   Genes: 1231336_._3_._peg_._2243 or 1231336_._3_._peg_._2601

220. FACOAL140(ISO), EC 6.2.1.3
   ATP + CoA + fa1 => PPi + AMP + fa1coa  (cytosol)
   Genes: 1231336_._3_._peg_._2652

221. isotetradecanoyl-lipoteichoic acid synthesis (n=24), linked, glucose substituted, EC 2.4.1.52
   24 UDP-glucose + Isotetradecanoyllipoteichoic acid (n=24), linked, unsubstituted <=> 24 UDP + Isotetradecanoyllipoteichoic acid (n=24), linked, glucose substituted  (cytosol)
   Genes: 1231336_._3_._peg_._1946

222. rxn06750, EC 2.4.99.8
   CMP-N-acetylneuraminate + GM2 <=> CMP + H+ + GD2  (cytosol)
   Genes: 1231336_._3_._peg_._1203

223. PPTT, EC 2.5.1.-, 2.5.1.33
   Isopentenyldiphosphate + pendp => PPi + H+ + all-trans-Hexaprenyl diphosphate  (cytosol)
   Genes: 1231336_._3_._peg_._269

224. trans-hexaprenyltranstransferase, EC 2.5.1.-, 2.5.1.30
   Isopentenyldiphosphate + all-trans-Hexaprenyl diphosphate => PPi + H+ + all-trans-Heptaprenyl diphosphate  (cytosol)
   Genes: 1231336_._3_._peg_._269

225. rxn12008, EC 2.5.1.-
   Isopentenyldiphosphate + all-trans-Heptaprenyl diphosphate => PPi + H+ + Farnesylfarnesylgeraniol  (cytosol)

226. 4-methyl-trans-pent-2-enoyl-ACP:NAD+ oxidoreductase (A-specific), EC 1.3.1.0
   NADH + H+ + 4-methyl-trans-pent-2-enoyl-ACP => NAD + 4-methyl-pentanoyl-ACP  (cytosol)
   Genes: 1231336_._3_._peg_._2640

227. 4-methyl-pentanoyl-ACP:malonyl-[acyl-carrier-protein] C-acyltransferase (decarboxylating), EC 2.3.1.0
   Malonyl-acyl-carrierprotein- + 4-methyl-pentanoyl-ACP => CO2 + ACP + 6-methyl-3-oxo-heptanoyl-ACP  (cytosol)
   Genes: 1231336_._3_._peg_._2629 and 1231336_._3_._peg_._2634

228. 12-methyl-trans-tridec-2-enoyl-ACP:NAD+ oxidoreductase (A-specific), EC 1.3.1.0
   NADH + H+ + 12-methyl-trans-tridec-2-enoyl-ACP => NAD + 12-methyl-tridecanoyl-ACP  (cytosol)
   Genes: 1231336_._3_._peg_._2640

229. 12-methyl-tridecanoyl-ACP:malonyl-[acyl-carrier-protein] C-acyltransferase (decarboxylating), EC 2.3.1.0
   Malonyl-acyl-carrierprotein- + 12-methyl-tridecanoyl-ACP => CO2 + ACP + 14-methyl-3-oxo-pentadecanoyl-ACP  (cytosol)
   Genes: 1231336_._3_._peg_._2629 and 1231336_._3_._peg_._2634

230. [Protein]-L-serine epimerase, EC 5.1.1.16
   Protein serine <=> [Protein]-D-serine  (cytosol)
   Genes: 1231336_._3_._peg_._1092

231. ADP:D-ribose-5-phosphate adenylyltransferase, EC 2.7.7.35
   ADP + ribose-5-phosphate <=> Phosphate + ADPribose  (cytosol)
   Genes: 1231336_._3_._peg_._2430

232. FACOAL170(ISO), EC 6.2.1.3
   ATP + CoA + fa11 => PPi + AMP + fa11coa  (cytosol)
   Genes: 1231336_._3_._peg_._2652

233. CMP-N-acetylneuraminate:alpha-N-acetylneuraminyl-2,3-beta-D-galactoside alpha-2,8-N-acetylneuraminyltransferase, EC 2.4.99.8
   CMP-N-acetylneuraminate + alpha-N-Acetylneuraminyl-2,3-beta-D-galactosyl-R <=> CMP + H+ + alpha-N-Acetylneuraminyl-2,8-alpha-N-acetylneuraminyl-2,3-beta-D- galactosyl-R  (cytosol)
   Genes: 1231336_._3_._peg_._1203

234. isohexadecanoyl-lipoteichoic acid synthesis (n=24), linked, glucose substituted, EC 2.4.1.52
   24 UDP-glucose + Isohexadecanoyllipoteichoic acid (n=24), linked, unsubstituted <=> 24 UDP + Isohexadecanoyllipoteichoic acid (n=24), linked, glucose substituted  (cytosol)
   Genes: 1231336_._3_._peg_._1946

235. Lysolecithin 2,3-acylmutase, EC 5.4.1.1
   3-Lysolecithin <=> 2-Lysolecithin  (cytosol)
   Genes: 1231336_._3_._peg_._605 or 1231336_._3_._peg_._652

236. FACOAL150(ISO), EC 6.2.1.3
   ATP + CoA + fa3 => PPi + AMP + fa3coa  (cytosol)
   Genes: 1231336_._3_._peg_._2652

237. 3-Hydroxy-2-methylpropanoate:NAD+ oxidoreductase, EC 1.1.1.31
   NAD + 3-Hydroxyisobutyrate <=> NADH + H+ + 3-Oxo-2-methylpropanoate  (cytosol)
   Genes: 1231336_._3_._peg_._2343 or 1231336_._3_._peg_._2647

238. diacylglycerol kinase (n-C12:0), EC 2.7.1.107
   ATP + 1,2-Diacyl-sn-glycerol didodecanoyl <=> ADP + 1,2-didodecanoyl-sn-glycerol 3-phosphate  (cytosol)
   Genes: 1231336_._3_._peg_._381

239. CDP-diacylglycerol synthetase (n-C12:0), EC 2.7.7.41
   CTP + 1,2-didodecanoyl-sn-glycerol 3-phosphate <=> PPi + H+ + CDP-1,2-didodecanoylglycerol  (cytosol)
   Genes: 1231336_._3_._peg_._2134

240. 6-phospho-beta-D-glucosyl-(1->4)-D-glucose 6-phosphoglucohydrolase, EC 3.2.1.86
   H2O + cellobiose 6-phoshate => D-Glucose + D-glucose-6-phosphate  (cytosol)
   Genes: (1231336_._3_._peg_._1064 or 1231336_._3_._peg_._1688 or 1231336_._3_._peg_._2767 or 1231336_._3_._peg_._419 or 1231336_._3_._peg_._486 or 1231336_._3_._peg_._970) or (1231336_._3_._peg_._1064 or 1231336_._3_._peg_._1688 or 1231336_._3_._peg_._2767 or 1231336_._3_._peg_._419 or 1231336_._3_._peg_._486 or 1231336_._3_._peg_._970)

241. 8-methyl-trans-non-2-enoyl-ACP:NAD+ oxidoreductase (A-specific), EC 1.3.1.0
   NADH + H+ + 8-methyl-trans-non-2-enoyl-ACP => NAD + 8-methyl-nonanoyl-ACP  (cytosol)
   Genes: 1231336_._3_._peg_._2640

242. 8-methyl-nonanoyl-ACP:malonyl-[acyl-carrier-protein] C-acyltransferase (decarboxylating), EC 2.3.1.0
   Malonyl-acyl-carrierprotein- + 8-methyl-nonanoyl-ACP => CO2 + ACP + 10-methyl-3-oxo-undecanoyl-ACP  (cytosol)
   Genes: 1231336_._3_._peg_._2629 and 1231336_._3_._peg_._2634

243. Undecaprenyl-diphospho-N-acetylmuramoyl-(N-acetylglucosamine)-, EC 6.3.1.2
   ATP + NH3 + Undecaprenyl-diphospho-N-acetylmuramoyl--N-acetylglucosamine-L-ala-D-glu-meso-2-6-diaminopimeloyl-D-ala-D-ala => ADP + Phosphate + H+ + Undecaprenyl-diphospho-N-acetylmuramoyl-(N-acetylglucosamine)-L-alanyl-D-glutaminyl-meso-2,6-diaminopimeloyl-D-alanyl-D-alanine  (cytosol)
   Genes: 1231336_._3_._peg_._1184

244. adenylate kinase (Inorganic triphosphate)
   AMP + Triphosphate <=> ADP + PPi  (cytosol)
   Genes: 1231336_._3_._peg_._456

245. rxn04133
   H2O + 5-Hydroxyisourate => CO2 + H+ + Allantoin  (cytosol)

246. 11-Deoxycorticosterone ketol-isomerase, EC 5.3.1.21
   DOC <=> 20-Hydroxy-3-oxopregn-4-en-21-al  (cytosol)
   Genes: 1231336_._3_._peg_._950

247. hydrogen peroxide reductase (thioredoxin), EC 1.11.1.-
   H2O2 + trdrd => 2 H2O + trdox  (cytosol)
   Genes: Thioredoxin

248. trans-Octodec-2-enoyl-ACP:NAD+ oxidoreductase (A-specific), EC 1.3.1.0
   NADH + H+ + trans-Octodec-2-enoyl-ACP => NAD + Octodecanoyl-ACP  (cytosol)
   Genes: 1231336_._3_._peg_._2640

249. isotetradecanoyl-Diacylglycerol kinase, EC 2.7.1.107
   ATP + 1,2-Diisotetradecanoyl-sn-glycerol <=> ADP + 1,2-diisotetradecanoyl-sn-glycerol 3-phosphate  (cytosol)
   Genes: 1231336_._3_._peg_._381

250. isotetradecanoyl-phosphatidate cytidylyltransferase, EC 2.7.7.41
   CTP + 1,2-diisotetradecanoyl-sn-glycerol 3-phosphate <=> PPi + H+ + CDP-1,2-diisotetradecanoylglycerol  (cytosol)
   Genes: 1231336_._3_._peg_._2134

251. fatty-acid--CoA ligase (octadecenoate)
   ATP + CoA + octadecenoate => PPi + AMP + Octadecenoyl-CoA  (cytosol)
   Genes: 1231336_._3_._peg_._2652

252. diacylglycerol kinase (n-C14:0), EC 2.7.1.107
   ATP + 1,2-Diacyl-sn-glycerol ditetradecanoyl <=> ADP + 1,2-ditetradecanoyl-sn-glycerol 3-phosphate  (cytosol)
   Genes: 1231336_._3_._peg_._381

253. CDP-diacylglycerol synthetase (n-C14:0), EC 2.7.7.41
   CTP + 1,2-ditetradecanoyl-sn-glycerol 3-phosphate <=> PPi + H+ + CDP-1,2-ditetradecanoylglycerol  (cytosol)
   Genes: 1231336_._3_._peg_._2134

254. 2-dehydropantoate formaldehyde-lyase (3-methyl-2-oxobutanoate-forming), EC 2.1.2.11, 4.1.2.12
   2-Dehydropantoate <=> Formaldehyde + 3-Methyl-2-oxobutanoate  (cytosol)
   Genes: 1231336_._3_._peg_._1711

255. formaldehyde:NAD+ oxidoreductase (mycothiol-formylating), EC 1.2.1.-, 1.2.1.66
   NAD + Formaldehyde + Mycothiol <=> NADH + H+ + S-Formylmycothiol  (cytosol)
   Genes: 1231336_._3_._peg_._1762

256. diacylglycerol kinase (n-C16:1), EC 2.7.1.107
   ATP + 1,2-Diacyl-sn-glycerol dihexadec-9-enoyl <=> ADP + 1,2-dihexadec-9-enoyl-sn-glycerol 3-phosphate  (cytosol)
   Genes: 1231336_._3_._peg_._381

257. CDP-diacylglycerol synthetase (n-C16:1), EC 2.7.7.41
   CTP + 1,2-dihexadec-9-enoyl-sn-glycerol 3-phosphate <=> PPi + H+ + CDP-1,2-dihexadec-9-enoylglycerol  (cytosol)
   Genes: 1231336_._3_._peg_._2134

258. S-adenosylmethione:2-demthylmenaquinone methyltransferase (menaquinone 7)
   S-Adenosyl-homocysteine + H+ + Menaquinone 7 => S-Adenosyl-L-methionine + 2dmmq7  (cytosol)

259. 1,4-dihydroxy-2-naphthoate octaprenyltransferase
   NADH + CO2 + PPi + H+ + 2dmmq7 => NAD + 1-4-Dihydroxy-2-naphthoate + all-trans-Heptaprenyl diphosphate  (cytosol)

260. CDP-glycerol:poly(glycerophosphate) glycerophosphotransferase, EC 2.7.8.12
   45 CDPglycerol + N-Acetyl-beta-D-mannosaminyl-1,4-N-acetyl-D- glucosaminyldiphosphoundecaprenol => 45 CMP + 45 H+ + Prenol-45n teichoic acid  (cytosol)

261. Poly(glycerol-phosphate) alpha-glucosyltransferase, EC 2.4.1.52
   45 UDP-glucose + Prenol-45n teichoic acid <=> 45 UDP + Prenol-45n teichoic acid-glucose substituted  (cytosol)
   Genes: 1231336_._3_._peg_._1946

262. D-alanine-poly(phosphoribitol) ligase, EC 6.1.1.13
   45 ATP + 45 D-Alanine + Prenol-45n teichoic acid => 45 PPi + 45 AMP + 90 H+ + Prenol-45n teichoic acid-alanine substituted  (cytosol)
   Genes: 1231336_._3_._peg_._1086 and 1231336_._3_._peg_._1087 and 1231336_._3_._peg_._1089

263. 2-octaprenylphenol hydroxylase
   O2 + 2 2-Octaprenylphenol => 2 2-Octaprenyl-6-hydroxyphenol  (cytosol)

264. TECA4S
   H2O + 30 UDP-glucose + 30 UDP-N-acetyl-D-galactosamine => 30 UDP + 30 H+ + 30 UMP + tcam  (cytosol)

265. anteisoheptadecanoyl-UDP-glucosyltransferase (monoglucosyl)
   UDP-glucose + 1,2-Dianteisoheptadecanoyl-sn-glycerol => UDP + Monoglucosyl-1,2 dianteisoheptadecanoylglycerol  (cytosol)

266. anteisoheptadecanoyl-UDP-glucosyltransferase (diglucosyl)
   UDP-glucose + Monoglucosyl-1,2 dianteisoheptadecanoylglycerol => UDP + Diglucosyl-1,2 dianteisoheptadecanoylglycerol  (cytosol)

267. anteisoheptadecanoyl-lipoteichoic acid synthesis (n=24), linked, unsubstituted, EC 2.7.8.12
   24 CDPglycerol + Diglucosyl-1,2 dianteisoheptadecanoylglycerol => 24 CMP + 24 H+ + Anteisoheptadecanoyllipoteichoic acid (n=24), linked, unsubstituted  (cytosol)

268. anteisoheptadecanoyl-lipoteichoic acid synthesis (n=24), linked, glucose substituted, EC 2.4.1.52
   24 UDP-glucose + Anteisoheptadecanoyllipoteichoic acid (n=24), linked, unsubstituted <=> 24 UDP + Anteisoheptadecanoyllipoteichoic acid (n=24), linked, glucose substituted  (cytosol)
   Genes: 1231336_._3_._peg_._1946

269. anteisoheptadecanoyl-lipoteichoic acid synthesis (n=24), unlinked, D-alanine substituted
   24 ATP + 24 D-Alanine + Anteisoheptadecanoyllipoteichoic acid (n=24), linked, unsubstituted => 24 PPi + 24 AMP + 48 H+ + Anteisoheptadecanoyllipoteichoic acid (n=24), linked, D-alanine substituted  (cytosol)
   Genes: 1231336_._3_._peg_._1089

270. anteisoheptadecanoyl-lipoteichoic acid synthesis (n=24), linked, N-acetylglucosamine substituted, EC 2.7.8.-
   24 UDP-N-acetylglucosamine + Anteisoheptadecanoyllipoteichoic acid (n=24), linked, unsubstituted => 24 UDP + Anteisoheptadecanoyllipoteichoic acid (n=24), linked, N-acetyl-D-glucosamine  (cytosol)

271. stearoyl-UDP-glucosyltransferase (monoglucosyl)
   UDP-glucose + 1,2-Diacyl-sn-glycerol dioctadecanoyl => UDP + Monoglucosyl-1,2 distearoylglycerol  (cytosol)

272. stearoyl-UDP-glucosyltransferase (diglucosyl)
   UDP-glucose + Monoglucosyl-1,2 distearoylglycerol => UDP + Diglucosyl-1,2 distearoylglycerol  (cytosol)

273. stearoyl-lipoteichoic acid synthesis (n=24), linked, unsubstituted, EC 2.7.8.12
   24 CDPglycerol + Diglucosyl-1,2 distearoylglycerol => 24 CMP + 24 H+ + Stearoyllipoteichoic acid (n=24), linked, unsubstituted  (cytosol)

274. stearoyl-lipoteichoic acid synthesis (n=24), linked, glucose substituted, EC 2.4.1.52
   24 UDP-glucose + Stearoyllipoteichoic acid (n=24), linked, unsubstituted <=> 24 UDP + Stearoyllipoteichoic acid (n=24), linked, glucose substituted  (cytosol)
   Genes: 1231336_._3_._peg_._1946

275. stearoyl-lipoteichoic acid synthesis (n=24), unlinked, D-alanine substituted
   24 ATP + 24 D-Alanine + Stearoyllipoteichoic acid (n=24), linked, unsubstituted => 24 PPi + 24 AMP + 48 H+ + Stearoyllipoteichoic acid (n=24), linked, D-alanine substituted  (cytosol)
   Genes: 1231336_._3_._peg_._1089

276. stearoyl-lipoteichoic acid synthesis (n=24), linked, N-acetylglucosamine substituted, EC 2.7.8.-
   24 UDP-N-acetylglucosamine + Stearoyllipoteichoic acid (n=24), linked, unsubstituted => 24 UDP + Stearoyllipoteichoic acid (n=24), linked, N-acetyl-D-glucosamine  (cytosol)

277. Lysophospholipase L2 (2-acylglycerophosphoethanolamine, n-C18:0), EC 3.1.1.5
   H+ + Glycerophosphoethanolamine + ocdca => H2O + 2-Acyl-sn-glycero-3-phosphoethanolamine (n-C18:0)  (cytosol)

278. Phospholipase A1 (phosphatidylethanolamine, n-C18:0) (periplasm), EC 3.1.1.32
   H+ + ocdca + 2-Acyl-sn-glycero-3-phosphoethanolamine (n-C18:0) => H2O + phosphatidylethanolamine dioctadecanoyl  (cytosol)

279. Lysophospholipase L1 (2-acylglycerophosphoglycerol, n-C18:0) (periplasm), EC 3.1.1.5
   H+ + ocdca + Glycerophosphoglycerol => H2O + 1-Acyl-sn-glycero-3-phosphoglycerol octadecanoyl  (cytosol)

280. Phospholipase A2 (phosphatidylglycerol, n-C18:0) (periplasm), EC 3.1.1.4
   H+ + ocdca + 1-Acyl-sn-glycero-3-phosphoglycerol octadecanoyl => H2O + Phosphatidylglycerol dioctadecanoyl  (cytosol)

281. stearoyl-cardiolipin synthase
   2 Phosphatidylglycerol dioctadecanoyl => Glycerol + Stearoylcardiolipin (B. subtilis)  (cytosol)

282. isoheptadecanoyl-UDP-glucosyltransferase (monoglucosyl)
   UDP-glucose + 1,2-Diisoheptadecanoyl-sn-glycerol => UDP + Monoglucosyl-1,2 diisoheptadecanoylglycerol  (cytosol)

283. isoheptadecanoyl-UDP-glucosyltransferase (diglucosyl)
   UDP-glucose + Monoglucosyl-1,2 diisoheptadecanoylglycerol => UDP + Diglucosyl-1,2 diisoheptadecanoylglycerol  (cytosol)

284. isoheptadecanoyl-lipoteichoic acid synthesis (n=24), linked, unsubstituted, EC 2.7.8.12
   24 CDPglycerol + Diglucosyl-1,2 diisoheptadecanoylglycerol => 24 CMP + 24 H+ + Isoheptadecanoyllipoteichoic acid (n=24), linked, unsubstituted  (cytosol)

285. isoheptadecanoyl-lipoteichoic acid synthesis (n=24), linked, glucose substituted, EC 2.4.1.52
   24 UDP-glucose + Isoheptadecanoyllipoteichoic acid (n=24), linked, unsubstituted <=> 24 UDP + Isoheptadecanoyllipoteichoic acid (n=24), linked, glucose substituted  (cytosol)
   Genes: 1231336_._3_._peg_._1946

286. isoheptadecanoyl-lipoteichoic acid synthesis (n=24), unlinked, D-alanine substituted
   24 ATP + 24 D-Alanine + Isoheptadecanoyllipoteichoic acid (n=24), linked, unsubstituted => 24 PPi + 24 AMP + 48 H+ + Isoheptadecanoyllipoteichoic acid (n=24), linked, D-alanine substituted  (cytosol)
   Genes: 1231336_._3_._peg_._1089

287. isoheptadecanoyl-lipoteichoic acid synthesis (n=24), linked, N-acetylglucosamine substituted, EC 2.7.8.-
   24 UDP-N-acetylglucosamine + Isoheptadecanoyllipoteichoic acid (n=24), linked, unsubstituted => 24 UDP + Isoheptadecanoyllipoteichoic acid (n=24), linked, N-acetyl-D-glucosamine  (cytosol)

288. 2-octaprenyl-6-methoxyphenol hydroxylase
   O2 + 2-Octaprenyl-6-methoxyphenol => H2O + 2-Octaprenyl-6-methoxy-1,4-benzoquinone  (cytosol)

289. biotin-carboxyl-carrier-protein:carbon-dioxide ligase (ADP-forming), EC 6.3.4.14
   ATP + H2CO3 + Holo-[carboxylase] <=> ADP + Phosphate + H+ + Carboxybiotin-carboxyl-carrier protein  (cytosol)
   Genes: 1231336_._3_._peg_._2637

290. Acetyl-CoA:carbon-dioxide ligase (ADP-forming), EC 6.4.1.2
   Acetyl-CoA + Carboxybiotin-carboxyl-carrier protein => Malonyl-CoA + Holo-[carboxylase]  (cytosol)
   Genes: 1231336_._3_._peg_._2638 and 1231336_._3_._peg_._2639

291. glycogen synthase (ADPGlc), EC 2.4.1.21
   ADPglucose + glycogen(n-1) <=> ADP + Glycogen  (cytosol)
   Genes: 1231336_._3_._peg_._2019

292. 1,4-alpha-glucan-branching enzyme
   Phosphate + Glycogen <=> Glucose-1-phosphate + glycogen(n-1)  (cytosol)
   Genes: 1231336_._3_._peg_._2018